One subsystem of azospira_genomic (mishakula-group/community_sampling), a genome-scale metabolic model of an organism or community that the file does not name: 8 reactions and 3 genes.
The model file names no subsystems; reactions are grouped by the subsystem or pathway that their identifiers have in BiGG, VMH, KEGG or MetaCyc, so a group may be only a fragment of its pathway.

1. acetyl-CoA:glyoxylate C-acetyltransferase (thioester-hydrolysing, carboxymethyl-forming), EC 2.3.3.9, 4.1.3.2
   H2O0 [oryzae_c] + Glyoxalate0 [oryzae_c] + Acetyl-CoA0 [oryzae_c] + 0.01 oryzae_MALS_oryzae_c lower bound [fraction_reaction] => H+0 [oryzae_c] + CoA0 [oryzae_c] + L-Malate0 [oryzae_c]
   Genes: NC_016616_1_16582_18153 [oryzae_NC_016616_1_16582_18153]
   KEGG R00472; MetaNetX MNXR101347

2. acyl-CoA oxidase, EC 1.3.3.6
   H+0 [oryzae_c] + O20 [oryzae_c] + strcoa0 [oryzae_c] + 0.01 oryzae_rxn09475_oryzae_c0_oryzae_c upper bound [fraction_reaction] => H2O20 [oryzae_c] + (2E)-Octadecenoyl-CoA0 [oryzae_c]
   Genes: oryzae_NC_016616_1_3610191_3611357

3. (R)-Methylmalonyl-CoA CoA-carbonylmutase, EC 5.4.99.2
   L-methylmalonyl-CoA0 [oryzae_c] + 0.01 oryzae_MMM2_oryzae_c upper bound [fraction_reaction] <=> Succinyl-CoA0 [oryzae_c] + 0.01 oryzae_MMM2_oryzae_c lower bound [fraction_reaction]
   Genes: oryzae_NC_016616_1_527125_525077
   KEGG R00833; MetaNetX MNXR101661

4. Methylmalonyl-CoA epimerase, EC 5.1.99.1
   L-methylmalonyl-CoA0 [oryzae_c] + 0.01 oryzae_MME_oryzae_c upper bound [fraction_reaction] <=> D-methylmalonyl-CoA0 [oryzae_c] + 0.01 oryzae_MME_oryzae_c lower bound [fraction_reaction]
   KEGG R02765; MetaNetX MNXR101657

5. acyl-CoA oxidase, EC 1.3.3.6
   O20 [oryzae_c] + Palmitoyl-CoA0 [oryzae_c] + 0.01 oryzae_rxn09476_oryzae_c0_oryzae_c upper bound [fraction_reaction] => H2O20 [oryzae_c] + (2E)-Hexadecenoyl-CoA0 [oryzae_c]
   Genes: oryzae_NC_016616_1_3610191_3611357

6. acyl-CoA oxidase, EC 1.3.3.6
   O20 [oryzae_c] + Myristoyl-CoA0 [oryzae_c] + 0.01 oryzae_rxn09477_oryzae_c0_oryzae_c upper bound [fraction_reaction] => H2O20 [oryzae_c] + (2E)-Tetradecenoyl-CoA0 [oryzae_c]
   Genes: oryzae_NC_016616_1_3610191_3611357

7. acyl-CoA oxidase, EC 1.3.3.6
   O20 [oryzae_c] + Lauroyl-CoA0 [oryzae_c] + 0.01 oryzae_rxn09478_oryzae_c0_oryzae_c upper bound [fraction_reaction] => H2O20 [oryzae_c] + (2E)-Dodecenoyl-CoA0 [oryzae_c]
   Genes: oryzae_NC_016616_1_3610191_3611357

8. acyl-CoA oxidase, EC 1.3.3.6
   O20 [oryzae_c] + Decanoyl-CoA0 [oryzae_c] + 0.01 oryzae_rxn09479_oryzae_c0_oryzae_c upper bound [fraction_reaction] => H2O20 [oryzae_c] + (2E)-Decenoyl-CoA0 [oryzae_c]
   Genes: oryzae_NC_016616_1_3610191_3611357

Subsystem: crotonyl-CoA/ethylmalonyl-CoA/hydroxybutyryl-CoA cycle (engineered)